AGORA2 Enterococcus faecium EnGen0376: Galactose metabolism
Organism: Enterococcus faecium EnGen0376
14 reactions and 29 genes.

1. 6-phospho-beta-galactosidase (6PGALSZ), EC 3.2.1.85
   H2O + Lactose 6-phosphate ⇌ 6-Phospho-D-galactose + D-glucose  (cytosol)

2. 6-phospho-beta-galactosidase (6PGALSZ2i), EC 3.2.1.85
   H2O + Lactose 6-phosphate ⇌ 6-Phospho-D-galactose + beta D-glucose  (cytosol)
   Genes: (I576_RS18110 or WP_002290548.1 or I576_RS04120 or lacG [WP_002288636.1]) or E6A31_RS00165 [WP_002288633.1]

3. galactose-6-phosphate isomerase (GAL6PI), EC 5.3.1.26
   6-Phospho-D-galactose ⇌ D-Tagatose 6-phosphate  (cytosol)
   Genes: I576_RS18140 or I576_RS18135 or (araA [WP_002287282.1] or I576_RS16735)

4. 6-Phospho-beta-D-galactoside 6-phosphogalactohydrolase (PBGPGH)
   6-Phospho-beta-D-galactoside + H2O ⇌ 6-Phospho-D-galactose + H+ + alcohol  (cytosol)
   Genes: E6A31_RS00165 [WP_002288633.1]

5. 3-Ketolactose galactohydrolase (KLGH)
   3-Ketolactose + H2O ⇌ 3-Keto-beta-D-galactose + beta D-glucose  (cytosol)
   Genes: E6A31_RS07475 [WP_002289516.1]

6. galactonate dehydratase (GALCTND), EC 4.2.1.6
   D-Galactonate → 2-Dehydro-3-deoxy-D-galactonate + H2O  (cytosol)
   Genes: WP_002331205.1 or WP_002331205.1

7. b-galactosidase (LACZ), EC 3.2.1.23
   H2O + Lactose → D-Galactose + D-glucose  (cytosol)
   Genes: I576_RS11635 or E6A31_RS07475 [WP_002289516.1] or I576_RS11640 or E6A31_RS07475 [WP_002289516.1]

8. Galactokinase (GALK), EC 2.7.1.6
   ATP + D-Galactose → ADP + D-galactopyranose 1-phosphate + H+  (cytosol)
   Genes: E6A31_RS02120 [WP_002286858.1] or I576_RS05150

9. Galactose-1-Phosphate Uridylyltransferase (GALT), EC 2.7.7.10, 2.7.7.64
   D-galactopyranose 1-phosphate + H+ + UTP ⇌ Diphosphate + UDP-D-galactose(2-)  (cytosol)
   Genes: WP_002288451.1 or I576_RS11135

10. UDPglucose 4-Epimerase (UDPG4E), EC 5.1.3.2
   UDPglucose ⇌ UDP-D-galactose(2-)  (cytosol)
   Genes: I576_RS11130 or I576_RS07160 or WP_002289187.1

11. UDPglucose-Hexose-1-Phosphate Uridylyltransferase (UGLT), EC 2.7.7.12
   D-galactopyranose 1-phosphate + UDPglucose ⇌ D-Glucose 1-phosphate + UDP-D-galactose(2-)  (cytosol)

12. UTP-Glucose-1-Phosphate Uridylyltransferase (GALU), EC 2.7.7.9
   D-Glucose 1-phosphate + H+ + UTP ⇌ Diphosphate + UDPglucose  (cytosol)
   Genes: WP_002308607.1 or I576_RS15010 or I576_RS16300 or galU [WP_002287122.1]

13. 1,4-Lactone hydroxyacylhydrolase (LHAH)
   1,4-Lactone + H2O ⇌ 4-Hydroxyacid + H+  (cytosol)
   Genes: pth [WP_002287401.1]

14. Tagatose-bisphosphate aldolase (TGBPA), EC 4.1.2.40
   D-Tagatose 1,6-biphosphate ⇌ Dihydroxyacetone phosphate + Glyceraldehyde 3-phosphate  (cytosol)
   Genes: I576_RS14700 or I576_RS17620 or I576_RS18125 or I576_RS09130